Cardiolipin Biosynthesis CL(13:0/i-13:0/18:2(9Z,11Z)/a-25:0) (SMP0197100)

Organism: Homo sapiens
Category: Metabolite Pathway / Metabolic

Summary:
Cardiolipin (CL) is an important component of the inner mitochondrial membrane where it constitutes about 20% of the total lipid composition. It is essential for the optimal function of numerous enzymes that are involved in mitochondrial energy metabolism (Wikipedia). Cardiolipin biosynthesis occurs mainly in the mitochondria, but there also exists an alternative synthesis route for CDP-diacylglycerol that takes place in the endoplasmic reticulum. This second route may supplement this pathway. All membrane-localized enzymes are coloured dark green in the image. First, dihydroxyacetone phosphate (or glycerone phosphate) from glycolysis is used by the cytosolic enzyme glycerol-3-phosphate dehydrogenase [NAD(+)] to synthesize sn-glycerol 3-phosphate. Second, the mitochondrial outer membrane enzyme glycerol-3-phosphate acyltransferase esterifies an acyl-group to the sn-1 position of sn-glycerol 3-phosphate to form 1-acyl-sn-glycerol 3-phosphate (lysophosphatidic acid or LPA). Third, the enzyme 1-acyl-sn-glycerol-3-phosphate acyltransferase converts LPA into phosphatidic acid (PA or 1,2-diacyl-sn-glycerol 3-phosphate) by esterifying an acyl-group to the sn-2 position of the glycerol backbone. PA is then transferred to the inner mitochondrial membrane to continue cardiolipin synthesis. Fourth, magnesium-dependent phosphatidate cytidylyltransferase catalyzes the conversion of PA into CDP-diacylglycerol. Fifth, CDP-diacylglycerol--glycerol-3-phosphate 3-phosphatidyltransferase synthesizes phosphatidylglycerophosphate (PGP). Sixth, phosphatidylglycerophosphatase and protein-tyrosine phosphatase dephosphorylates PGP to form phosphatidylglycerol (PG). Last, cardiolipin synthase catalyzes the synthesis of cardiolipin by transferring a phosphatidyl group from a second CDP-diacylglycerol to PG. It requires a divalent metal cation cofactor.

Reactions among these elements:
1. Dihydroxyacetone phosphate + NADH => Glycerol 3-phosphate + NAD; catalysed by Glycerol-3-phosphate dehydrogenase [NAD(+)], cytoplasmic (GPD1)

Proteins:
Glycerol-3-phosphate dehydrogenase [NAD(+)], cytoplasmic (GPD1, P21695); 1-Acyl-sn-glycerol-3-phosphate acyltransferase epsilon (AGPAT5, Q9NUQ2); Phosphatidate cytidylyltransferase 2 (CDS2, O95674); CDP-diacylglycerol--glycerol-3-phosphate 3-phosphatidyltransferase, mitochondrial (PGS1, Q32NB8); Phosphatidylglycerophosphatase and protein-tyrosine phosphatase 1 (PTPMT1, Q8WUK0); Cardiolipin synthase (CRLS1, Q9UJA2); Glycerol-3-phosphate acyltransferase

Genes in the diagram:
GPAM

Metabolites:
CDP-DG(18:2(9Z,11Z)/a-25:0); Coenzyme A; Cytidine monophosphate; Cytidine triphosphate; Dihydroxyacetone phosphate; Glycerol 3-phosphate; Hydrogen Ion; Isotridecanoyl-CoA; NAD; NADH; PG(16:0/16:0); Phosphate; Pyrophosphate; Tridecanoyl-CoA; Water

References:
PMID 16678169, PMID 21173190, PMID 22409430, PMID 16460752, PMID 24549054, PMID 7772607, PMID 14702039, PMID 17974005